Pathway: ABC transporters - Agrobacterium sp. RAC06
KEGG pathway agc02010
Organism: Agrobacterium sp. RAC06 (Prokaryotes > Bacteria > Alphaproteobacteria > Agrobacterium)
Derived from the reference map by orthology, which does not show that the pathway is active here.
Class: Environmental Information Processing > Membrane transport

[Interactions and regulation (reference wiring, genes placed by orthology)]
Key: -> activation, -| inhibition, => induced expression, =| repressed expression, --- binding, -+- dissociation, ..> indirect effect, -/- lost interaction, ... state change.
Sulfate/Thiosulfate is linked to the complex of cysA + cysW + cysT + BSY240_3218 [cysP] (relation type not given)
Nitrate/Nitrite/Cyanate is linked to the complex of ntrB + BSY240_1944 [nrtA] (relation type not given)

[Genes]
BSY240_3218: sulfate ABC transporter, sulfate-binding family protein [K02048]
cysT (BSY240_3217): sulfate ABC transporter, permease protein CysT [K02046]
cysW (BSY240_3216): sulfate ABC transporter, permease protein CysW [K02047]
cysA (BSY240_3215): sulfate ABC transporter, ATP-binding family protein [K02045; EC 7.3.2.3]
BSY240_1944: NMT1-like family protein [K15576]
ntrB (BSY240_1943): nitrate ABC transporter, permease protein [K15577]
BSY240_1942: nitrate ABC transporter, ATP-binding s
